Path2Models BMID000000141012: Phenylalanine metabolism
Organism: Aeromonas hydrophila subsp. hydrophila (strain ATCC 7966 / NCIB 9240)
13 reactions and 13 genes.
The model assigns no subsystems; reactions are grouped by the KEGG pathway of their KEGG reaction, so a group may be only a fragment of its pathway. Arrows are two-way because the pipeline did not curate directions.

reaction | equation | compartment | EC | gene rule | PMID
Phenylacetate:CoA ligase | diphosphate(3-) + AMP + phenylacetyl-CoA(4-) <-> CoA + ATP + phenylacetate | intracellular | 6.2.1.-, 6.2.1.30 | AHA_RS06380 [AHA_1267] | -
2-phenylacetamide amidohydrolase | H(+) + H2O + 2-phenylacetamide <-> H(+) + NH4(+) + phenylacetate | intracellular | 3.5.1.4 | AHA_RS03725 [AHA_0739] | -
D-phenylalanine:acceptor oxidoreductase (deaminating) | H2O + D-phenylalanine zwitterion + an oxidized electron acceptor <-> NH4(+) + keto-phenylpyruvate + AH2 | intracellular | 1.4.99.1 | AHA_RS09900 [AHA_1961] | -
L-phenylalanine:NAD+ oxidoreductase (deaminating) | H2O + NAD(+) + L-phenylalanine <-> H(+) + NADH(2-) + NH4(+) + keto-phenylpyruvate | intracellular | 1.4.1.20, 1.4.1.9 | AHA_RS03140 [AHA_0624] or hisC [AHA_2194] or AHA_RS14070 [AHA_2783] | -
acetaldehyde:NAD+ oxidoreductase (CoA-acetylating) | H(+) + NADH(2-) + acetyl-CoA(4-) <-> CoA + acetaldehyde + NAD(+) | intracellular | 1.2.1.10 | adhE [AHA_2616] | -
(S)-3-hydroxyacyl-CoA:NAD+ oxidoreductase | H(+) + NADH(2-) + 3-oxoadipyl-CoA(5-) <-> 3-hydroxyadipyl-CoA + NAD(+) | intracellular | 1.1.1.157, 1.1.1.35 | fadB [AHA_0139] or fadJ [AHA_2154] | -
(3S)-3-hydroxyacyl-CoA hydro-lyase | H2O + 2,3-didehydroadipoyl-CoA <-> 3-hydroxyadipyl-CoA | intracellular | 4.2.1.17 | fadB [AHA_0139] or fadJ [AHA_2154] | -
L-Phenylalanine:oxygen oxidoreductase (deaminating) | H2O + dioxygen + L-phenylalanine <-> NH4(+) + keto-phenylpyruvate + hydrogen peroxide | intracellular | 1.4.3.2 | AHA_RS03140 [AHA_0624] or hisC [AHA_2194] or AHA_RS14070 [AHA_2783] | -
Phenylpyruvate:oxygen oxidoreductase (hydroxylating,decarboxylating) | CO(2) + (2-hydroxyphenyl)acetate <-> keto-phenylpyruvate + dioxygen | intracellular | 1.13.11.27 | hppD [AHA_2663] | -
L-Phenylalanine,tetrahydrobiopterin:oxygen oxidoreductase (4-hydroxylating) | 5,6,7,8-tetrahydrobiopterin + dioxygen + L-phenylalanine <-> H2O + D-erythro-7,8-dihydrobiopterin + L-tyrosine zwitterion | intracellular | 1.14.16.1 | phhA [AHA_1883] | -
L-Phenylalanine:2-oxoglutarate aminotransferase | 2-oxoglutarate + L-phenylalanine <-> keto-phenylpyruvate + L-glutamate | intracellular | 2.6.1.1, 2.6.1.24, 2.6.1.42, 2.6.1.5, 2.6.1.57, 2.6.1.58, 2.6.1.60, 2.6.1.7, 2.6.1.9 | AHA_RS03140 [AHA_0624] or hisC [AHA_2194] or AHA_RS14070 [AHA_2783] | -
L-phenylalanine:pyruvate aminotransferase | pyruvate + L-phenylalanine <-> keto-phenylpyruvate + L-alanine zwitterion | intracellular | 2.6.1.58 | AHA_RS03140 [AHA_0624] or hisC [AHA_2194] or AHA_RS14070 [AHA_2783] | -
Succinyl-CoA:acetyl-CoA C-acyltransferase | CoA + 3-oxoadipyl-CoA(5-) <-> acetyl-CoA(4-) + succinyl-CoA(5-) | intracellular | 2.3.1.-, 2.3.1.16, 2.3.1.174 | fadA [AHA_0138] or fadI [AHA_2153] | -